Cardiolipin Biosynthesis CL(16:0/16:1(9Z)/20:1(11Z)/22:1(13Z)) (SMP0098382, PW099405)

Organism: Drosophila melanogaster
Category: Metabolite Pathway / Metabolic

Description
Cardiolipin (CL) is an important component of the inner mitochondrial membrane where it constitutes about 20% of the total lipid composition. It is essential for the optimal function of numerous enzymes that are involved in mitochondrial energy metabolism (Wikipedia). Cardiolipin biosynthesis occurs mainly in the mitochondria, but there also exists an alternative synthesis route for CDP-diacylglycerol that takes place in the endoplasmic reticulum. This second route may supplement this pathway. All membrane-localized enzymes are coloured dark green in the image. First, dihydroxyacetone phosphate (or glycerone phosphate) from glycolysis is used by the cytosolic enzyme glycerol-3-phosphate dehydrogenase [NAD(+)] to synthesize sn-glycerol 3-phosphate. Second, the mitochondrial outer membrane enzyme glycerol-3-phosphate acyltransferase esterifies an acyl-group to the sn-1 position of sn-glycerol 3-phosphate to form 1-acyl-sn-glycerol 3-phosphate (lysophosphatidic acid or LPA). Third, the enzyme 1-acyl-sn-glycerol-3-phosphate acyltransferase converts LPA into phosphatidic acid (PA or 1,2-diacyl-sn-glycerol 3-phosphate) by esterifying an acyl-group to the sn-2 position of the glycerol backbone. PA is then transferred to the inner mitochondrial membrane to continue cardiolipin synthesis. Fourth, magnesium-dependent phosphatidate cytidylyltransferase catalyzes the conversion of PA into CDP-diacylglycerol. Fifth, CDP-diacylglycerol--glycerol-3-phosphate 3-phosphatidyltransferase synthesizes phosphatidylglycerophosphate (PGP). Sixth, phosphatidylglycerophosphatase and protein-tyrosine phosphatase dephosphorylates PGP to form phosphatidylglycerol (PG). Last, cardiolipin synthase catalyzes the synthesis of cardiolipin by transferring a phosphatidyl group from a second CDP-diacylglycerol to PG. It requires a divalent metal cation cofactor.

Proteins
Phosphatidate cytidylyltransferase (CdsA-RA, B6IDT4); BcDNA.GH07066 (mino, Q9Y137); 1-acyl-sn-glycerol-3-phosphate acyltransferase (Agpat1, Q9VYJ4); Glycerol-3-phosphate dehydrogenase [NAD(+)], cytoplasmic (Gpdh, Q9VML0); CDP-diacylglycerol--glycerol-3-phosphate 3-phosphatidyltransferase (PL D, Q9VE36); Phosphatidylglycerophosphatase and protein-tyrosine phosphatase 1 (PTPMT1, Q9VCI6); Probable cardiolipin synthase (CMP-forming) (CLS, Q9VBN4)

Metabolites
CDP-DG(16:0/16:1(9Z)); CDP-DG(20:1(11Z)/22:1(13Z)); CL(16:0/16:1(9Z)/20:1(11Z)/22:1(13Z)); Coenzyme A; Cytidine monophosphate; Cytidine triphosphate; Dihydroxyacetone phosphate; Glycerol 3-phosphate; Hydrogen Ion; LPA(16:0/0:0); NAD; NADH; PA(16:0/16:1(9Z)); PG(16:0/16:1(9Z)); PGP(16:0/16:1(9Z)); Palmitoleyl-CoA; Palmityl-CoA; Phosphate; Pyrophosphate; Water

Reactions and transport
1. NADH + Dihydroxyacetone phosphate + Hydrogen Ion => NAD + Glycerol 3-phosphate; catalyst: Glycerol-3-phosphate dehydrogenase [NAD(+)], cytoplasmic (Gpdh)
2. Palmityl-CoA + Glycerol 3-phosphate => Coenzyme A + LPA(16:0/0:0); catalyst: BcDNA.GH07066 (mino)
3. LPA(16:0/0:0) + Palmitoleyl-CoA => Coenzyme A + PA(16:0/16:1(9Z)); catalyst: 1-acyl-sn-glycerol-3-phosphate acyltransferase (Agpat1)
4. Transport: PA(16:0/16:1(9Z)) [Mitochondrial Outer Membrane] => PA(16:0/16:1(9Z)) [Mitochondrial Inner Membrane]
5. Cytidine triphosphate + PA(16:0/16:1(9Z)) => CDP-DG(16:0/16:1(9Z)) + Pyrophosphate; catalyst: Phosphatidate cytidylyltransferase (CdsA-RA); EC 2.7.7.41
6. CDP-DG(16:0/16:1(9Z)) + Glycerol 3-phosphate => PGP(16:0/16:1(9Z)) + Cytidine monophosphate; catalyst: CDP-diacylglycerol--glycerol-3-phosphate 3-phosphatidyltransferase (PL D); EC 2.7.8.5
7. PGP(16:0/16:1(9Z)) + Water => PG(16:0/16:1(9Z)) + Phosphate; catalyst: Phosphatidylglycerophosphatase and protein-tyrosine phosphatase 1 (PTPMT1)
8. PG(16:0/16:1(9Z)) + CDP-DG(20:1(11Z)/22:1(13Z)) => Cytidine monophosphate + CL(16:0/16:1(9Z)/20:1(11Z)/22:1(13Z)); catalyst: Probable cardiolipin synthase (CMP-forming) (CLS)

Linked pathways
Glycolysis via Dihydroxyacetone phosphate

References
PMID 21676256, PMID 22409430, PMID 21985965, PMID 10731132, PMID 12537568, PMID 12537572